Glutathione metabolism in Pseudomonas aeruginosa
Subsystem of Pseudomonas_aeruginosa_W70332_SEED_model (liaochen1988/Source_code_for_Pseudomonas_Metabolomics_Paper), a genome-scale metabolic model of Pseudomonas aeruginosa. It holds 7 reactions and 16 genes.
The model file names no subsystems; reactions are grouped by the subsystem or pathway that their identifiers have in BiGG, VMH, KEGG or MetaCyc, so a group may be only a fragment of its pathway.

reaction | equation | compartment | EC | gene rule | PMID
rxn00351_c0: gamma-L-Glutamyl-L-cysteine:glycine ligase (ADP-forming) | ATP + Glycine + gamma-Glutamylcysteine => ADP + Phosphate + GSH + H+ | cytosol_0 | 6.3.2.3 | fig|287.6630.peg.443 | -
rxn00205_c0: Glutathione:hydrogen-peroxide oxidoreductase | H2O2 + 2 GSH => 2 H2O + Oxidized glutathione | cytosol_0 | 1.11.1.9 | (fig|287.6630.peg.4703 or fig|287.6630.peg.2249 or fig|287.6630.peg.4222) or (fig|287.6630.peg.4703 or fig|287.6630.peg.4222 or fig|287.6630.peg.2249) | -
rxn00086_c0: glutathione:NADP+ oxidoreductase | NADP + 2 GSH <=> NADPH + H+ + Oxidized glutathione | cytosol_0 | 1.6.4.2, 1.8.1.7 | fig|287.6630.peg.3433 | -
rxn06060_c0: Thiosulfate:thiol sulfurtransferase | 2 GSH + H2S2O3 <=> H+ + Sulfite + Oxidized glutathione + H2S | cytosol_0 | 2.8.1.3 | fig|287.6630.peg.3395 or fig|287.6630.peg.2108 | -
rxn00350_c0: glutathione gamma glutamylaminopeptidase | H2O + GSH <=> L-Glutamate + Cys-Gly | cytosol_0 | 2.3.2.2, 3.4.19.13 | fig|287.6630.peg.174 or fig|287.6630.peg.4023 or fig|287.6630.peg.395 | -
rxn00646_c0: L-Glutamate:L-cysteine gamma-ligase (ADP-forming) | ATP + L-Glutamate + L-Cysteine => ADP + Phosphate + H+ + gamma-Glutamylcysteine | cytosol_0 | 6.3.2.2 | fig|287.6630.peg.5962 | -
rxn00650_c0: L cysteinylglycine dipeptidase | H2O + Cys-Gly <=> Glycine + L-Cysteine | cytosol_0 | 3.4.11.1, 3.4.11.2, 3.4.11.23 | (fig|287.6630.peg.1688 or fig|287.6630.peg.1364 or fig|287.6630.peg.2436) or fig|287.6630.peg.1176 or fig|287.6630.peg.1930 | -

Genes: fig|287.6630.peg.443, fig|287.6630.peg.5962, fig|287.6630.peg.1688, fig|287.6630.peg.1364, fig|287.6630.peg.2436, fig|287.6630.peg.1176, fig|287.6630.peg.1930, fig|287.6630.peg.4703, fig|287.6630.peg.2249, fig|287.6630.peg.4222, fig|287.6630.peg.174, fig|287.6630.peg.4023, fig|287.6630.peg.395, fig|287.6630.peg.3433, fig|287.6630.peg.3395, fig|287.6630.peg.2108